Phenylalanine metabolism - Shewanella sp. W3-18-1
KEGG pathway shw00360
Organism: Shewanella sp. W3-18-1 (Prokaryotes > Bacteria > other Gammaproteobacteria > Shewanella)
Genes are placed on KEGG's reference pathway by orthology. The organism may not use every step.
Class: Metabolism > Amino acid metabolism

[Reactions]
Phenylpyruvate <=> L-Phenylalanine. L-Phenylalanine + 2-Oxoglutarate <=> Phenylpyruvate + L-Glutamate (R00694, EC 2.6.1.1, 2.6.1.57, 2.6.1.9). Catalysed by aspartate aminotransferase: Sputw3181_1967; histidinol-phosphate aminotransferase: Sputw3181_1829; aromatic-amino-acid transaminase: Sputw3181_2060.
Phenylpyruvate => 2-Hydroxyphenylacetate. Phenylpyruvate + Oxygen <=> 2-Hydroxyphenylacetate + CO2 (R01372, EC 1.13.11.27). Catalysed by 4-hydroxyphenylpyruvate dioxygenase: Sputw3181_2355.
2-Phenylacetamide => Phenylacetic acid. 2-Phenylacetamide + H2O <=> Phenylacetic acid + Ammonia (R02540, EC 3.5.1.4). Catalysed by amidase: Sputw3181_1251.
L-Phenylalanine => 2-Phenylacetamide. L-Phenylalanine + Oxygen <=> 2-Phenylacetamide + CO2 (R00698, EC 1.11.1.21). Catalysed by catalase-peroxidase: Sputw3181_0269.
L-Phenylalanine => L-Tyrosine. Tetrahydrobiopterin + L-Phenylalanine + Oxygen <=> Dihydrobiopterin + L-Tyrosine + H2O (R01795, EC 1.14.16.1). Catalysed by phenylalanine-4-hydroxylase: Sputw3181_2715.
